One subsystem of Path2Models BMID000000141601, a genome-scale metabolic model of Fluviicola taffensis (strain DSM 16823 / RW262 / RW262): 1 reaction and 1 gene.
The model assigns no subsystems; reactions are grouped by the KEGG pathway of their KEGG reaction, so a group may be only a fragment of its pathway. Arrows are two-way because the pipeline did not curate directions.

1. S-Adenosyl-L-methionine:caffeoyl-CoA 3-O-methyltransferase, EC 2.1.1.104
   H(+) + S-adenosyl-L-homocysteine + feruloyl-CoA <-> S-adenosyl-L-methionine + caffeoyl-CoA  (intracellular)
   Genes: MetaCyc_GHMH_3156_MONOMER

Subsystem: Stilbenoid, diarylheptanoid and gingerol biosynthesis